Phenylalanine metabolism in Acinetobacter baumannii strain 400667.7
Subsystem of iCN718 strain model 400667.7, a genome-scale metabolic model of Acinetobacter baumannii strain 400667.7. It holds 11 reactions and 27 genes.

reaction | equation | compartment | EC | gene rule | PMID
Phenylalanine transaminase | 2-Oxoglutarate + L-Phenylalanine ⇌ L-Glutamate + Phenylpyruvate | cytosol | 2.6.1.1, 2.6.1.5, 2.6.1.57 | ABAYE0951 or ABAYE3130 or ABAYE3795 | -
Phenylpyruvate:oxygen oxidoreductase (hydroxylating,decarboxylating) | O2 + Phenylpyruvate → 2-Hydroxyphenylacetate + CO2 | cytosol | 1.13.11.27 | ABAYE0064 | -
FLAVO3 | 2-Hydroxyphenylacetate ⇌ 3-4-Dihydroxyphenylacetate | cytosol | - | ABAYE0129 or ABAYE0435 or ABAYE2606 or ABAYE2614 | -
N-Benzoylglycine amidohydrolase | N-Benzoylglycine + H2O ⇌ Benzoate + Glycine | cytosol | 3.5.1.32 | ABAYE3086 | -
GCN5 | CoA + Phenylacetylglycine ⇌ Glycine + Phenylacetyl-CoA | cytosol | - | ABAYE0497 or ABAYE0625 or ABAYE1513 or ABAYE1675 or ABAYE1715 or ABAYE1811 or ABAYE2153 or ABAYE2367 or ABAYE2483 or ABAYE3572 or ABAYE3588 or ABAYE3697 | -
Phenylacetate-CoA ligase | ATP C10H12N5O13P3 + CoA + Phenylacetic acid ⇌ AMP C10H12N5O7P + Phenylacetyl-CoA + Diphosphate | cytosol | 6.2.1.30 | ABAYE2366 | -
AOP | L-Phenylalanine ⇌ 2 Phenylacetamide C8H9NO | cytosol | - | ABAYE0619 | -
Amidase | H2O + 2 Phenylacetamide C8H9NO ⇌ Ammonium + Phenylacetic acid | cytosol | 3.5.1.11, 3.5.1.4 | ABAYE1700 or ABAYE2422 | -
Aldehyde dehydrogenase (phenylacetaldehyde, NAD) | H2O + NAD+ + Phenylacetaldehyde ⇌ 2 H+ + NADH + Phenylacetic acid | cytosol | 1.2.1.39, 1.2.1.5 | ABAYE1712 | -
CAOPTT | O2 + Phenethylamine ⇌ Hydrogen peroxide + Ammonium + Phenylacetaldehyde | cytosol | - | tynA [ABAYE1710] | -
D Amino acid dehydrogenase  phe D | FAD + H2O + D-phenylalanine → FADH2 + Ammonium + Phenylpyruvate | cytosol | - | - | -